Cardiolipin Biosynthesis CL(16:1(9Z)/22:5(7Z,10Z,13Z,16Z,19Z)/22:5(4Z,7Z,10Z,13Z,16Z)/18:2(9Z,12Z)) (SMP0078075, PW079091)

Organism: Bos taurus
Category: Metabolic

Description:
Cardiolipin (CL) is an important component of the inner mitochondrial membrane where it constitutes about 20% of the total lipid composition. It is essential for the optimal function of numerous enzymes that are involved in mitochondrial energy metabolism. (Wikipedia) Cardiolipin biosynthesis occurs mainly in the mitochondria, but there also exists an alternative synthesis route for CDP-diacylglycerol that takes place in the endoplasmic reticulum. This second route may supplement this pathway. All membrane-localized enzymes are coloured dark green in the image. First, dihydroxyacetone phosphate (or glycerone phosphate) from glycolysis is used by the cytosolic enzyme glycerol-3-phosphate dehydrogenase [NAD(+)] to synthesize sn-glycerol 3-phosphate. Second, the mitochondrial outer membrane enzyme glycerol-3-phosphate acyltransferase esterifies an acyl-group to the sn-1 position of sn-glycerol 3-phosphate to form 1-acyl-sn-glycerol 3-phosphate (lysophosphatidic acid or LPA). Third, the enzyme 1-acyl-sn-glycerol-3-phosphate acyltransferase converts LPA into phosphatidic acid (PA or 1,2-diacyl-sn-glycerol 3-phosphate) by esterifying an acyl-group to the sn-2 position of the glycerol backbone. PA is then transferred to the inner mitochondrial membrane to continue cardiolipin synthesis. Fourth, magnesium-dependent phosphatidate cytidylyltransferase catalyzes the conversion of PA into CDP-diacylglycerol. Fifth, CDP-diacylglycerol--glycerol-3-phosphate 3-phosphatidyltransferase synthesizes phosphatidylglycerophosphate (PGP). Sixth, phosphatidylglycerophosphatase and protein-tyrosine phosphatase dephosphorylates PGP to form phosphatidylglycerol (PG). Last, cardiolipin synthase catalyzes the synthesis of cardiolipin by transferring a phosphatidyl group from a second CDP-diacylglycerol to PG. It requires a divalent metal cation cofactor.

Proteins:
Glycerol-3-phosphate dehydrogenase [NAD(+)], cytoplasmic (GPD1, Q5EA88); Phosphatidate cytidylyltransferase 2 (CDS2, A0JNC1); Dihydroxyacetone phosphate acyltransferase (GNPAT, A4IF87); CDP-diacylglycerol--glycerol-3-phosphate 3-phosphatidyltransferase, mitochondrial (PGS1, Q2KJ28); CRLS1 protein (CRLS1, A5PJS7); Protein tyrosine phosphatase, mitochondrial 1 (PTPMT1, Q2NKZ7); 1-acyl-sn-glycerol-3-phosphate acyltransferase delta (AGPAT4, Q5E9R2)

Metabolites:
CDP-DG(16:1(9Z)/22:5(7Z,10Z,13Z,16Z,19Z)); CDP-DG(22:5(4Z,7Z,10Z,13Z,16Z)/18:2(9Z,12Z)); CL(16:1(9Z)/22:5(7Z,10Z,13Z,16Z,19Z)/22:5(4Z,7Z,10Z,13Z,16Z)/18:2(9Z,12Z)); Clupanodonoyl-CoA; Coenzyme A; Cytidine monophosphate; Cytidine triphosphate; Dihydroxyacetone phosphate; Glycerol 3-phosphate; Hydrogen Ion; LPA(16:1(9Z)/0:0); NAD; NADH; PA(16:1(9Z)/22:5(7Z,10Z,13Z,16Z,19Z)); PG(16:1(9Z)/22:5(7Z,10Z,13Z,16Z,19Z)); PGP(16:1(9Z)/22:5(7Z,10Z,13Z,16Z,19Z)); Palmitoleyl-CoA; Phosphate; Pyrophosphate; Water

Reactions and transport:
1. NADH + Dihydroxyacetone phosphate + Hydrogen Ion => NAD + Glycerol 3-phosphate; catalysed by Glycerol-3-phosphate dehydrogenase [NAD(+)], cytoplasmic (GPD1)
2. Palmitoleyl-CoA + Glycerol 3-phosphate => Coenzyme A + LPA(16:1(9Z)/0:0); catalysed by Dihydroxyacetone phosphate acyltransferase (GNPAT)
3. Clupanodonoyl-CoA + LPA(16:1(9Z)/0:0) => Coenzyme A + PA(16:1(9Z)/22:5(7Z,10Z,13Z,16Z,19Z)); catalysed by 1-acyl-sn-glycerol-3-phosphate acyltransferase delta (AGPAT4)
4. Transport: PA(16:1(9Z)/22:5(7Z,10Z,13Z,16Z,19Z)) [Mitochondrial Outer Membrane] => PA(16:1(9Z)/22:5(7Z,10Z,13Z,16Z,19Z)) [Mitochondrial Inner Membrane]
5. PA(16:1(9Z)/22:5(7Z,10Z,13Z,16Z,19Z)) + Cytidine triphosphate => Pyrophosphate + CDP-DG(16:1(9Z)/22:5(7Z,10Z,13Z,16Z,19Z)); catalysed by Phosphatidate cytidylyltransferase 2 (CDS2); EC 2.7.7.41
6. Glycerol 3-phosphate + CDP-DG(16:1(9Z)/22:5(7Z,10Z,13Z,16Z,19Z)) => Cytidine monophosphate + PGP(16:1(9Z)/22:5(7Z,10Z,13Z,16Z,19Z)); catalysed by CDP-diacylglycerol--glycerol-3-phosphate 3-phosphatidyltransferase, mitochondrial (PGS1); EC 2.7.8.5
7. PGP(16:1(9Z)/22:5(7Z,10Z,13Z,16Z,19Z)) + Water => PG(16:1(9Z)/22:5(7Z,10Z,13Z,16Z,19Z)) + Phosphate; catalysed by Protein tyrosine phosphatase, mitochondrial 1 (PTPMT1)
8. CDP-DG(22:5(4Z,7Z,10Z,13Z,16Z)/18:2(9Z,12Z)) + PG(16:1(9Z)/22:5(7Z,10Z,13Z,16Z,19Z)) => Cytidine monophosphate + CL(16:1(9Z)/22:5(7Z,10Z,13Z,16Z,19Z)/22:5(4Z,7Z,10Z,13Z,16Z)/18:2(9Z,12Z)); catalysed by CRLS1 protein (CRLS1)

Linked pathways:
Glycolysis via Dihydroxyacetone phosphate